One subsystem of Path2Models BMID000000140206, a genome-scale metabolic model of Cytophaga hutchinsonii (strain ATCC 33406 / NCIMB 9469): 3 reactions and 4 genes.
The model assigns no subsystems; reactions are grouped by the KEGG pathway of their KEGG reaction, so a group may be only a fragment of its pathway. Arrows are two-way because the pipeline did not curate directions.

1. 13-HODE:NAD+ oxidoreductase
   H(+) + NADH(2-) + 13-KODE <-> NAD(+) + 13(S)-HODE  (intracellular)
   Genes: CHU_2193

2. Linoleoyl-CoA,hydrogen-donor:oxygen oxidoreductase, EC 1.14.19.-, 1.14.19.3
   2 H2O + gamma-linolenate + an oxidized electron acceptor <-> AH2 + linoleate + dioxygen  (intracellular)
   Genes: CHU_3762 or CHU_3764

3. Phosphatidylcholine 2-acylhydrolase, EC 3.1.1.4
   linoleate + 1-acylglycerophosphocholine <-> a 1,2-diacyl-sn-glycero-3-phosphocholine + H2O  (intracellular)
   Genes: CHU_0769

Genes: CHU_2193, CHU_0769, CHU_3762, CHU_3764

Subsystem: Linoleic acid metabolism